# Folate biosynthesis - Bacillus sp. FCW2
KEGG pathway bafc00790
Organism: Bacillus sp. FCW2 (Prokaryotes > Bacteria > Bacilli > Bacillus)
Derived from the reference map by orthology, which does not show that the pathway is active here.
Only part of this genome's gene assignments is listed here.
Class: Metabolism > Metabolism of cofactors and vitamins

PreQ1 biosynthesis, GTP => 7-Aminomethyl-7-deazaguanine (module M00988, complete in this genome)
Step 1: GTP => Formamidopyrimidine nucleoside triphosphate. GTP + H2O <=> Formamidopyrimidine nucleoside triphosphate (R00428, EC 3.5.4.16). Catalysed by GTP cyclohydrolase IA: folE (K3G25_07005).
Step 2: Formamidopyrimidine nucleoside triphosphate => 2,5-Diaminopyrimidine nucleoside triphosphate. Formamidopyrimidine nucleoside triphosphate + H2O <=> 2,5-Diaminopyrimidine nucleoside triphosphate + Formate (R05046, EC 3.5.4.16). Catalysed by GTP cyclohydrolase IA: folE.
Step 3: 2,5-Diaminopyrimidine nucleoside triphosphate <=> 2,5-Diamino-6-(5'-triphosphoryl-3',4'-trihydroxy-2'-oxopentyl)-amino-4-oxopyrimidine (R05048, EC 3.5.4.16). Catalysed by GTP cyclohydrolase IA: folE.
Step 4: 2,5-Diamino-6-(5'-triphosphoryl-3',4'-trihydroxy-2'-oxopentyl)-amino-4-oxopyrimidine => 7,8-Dihydroneopterin 3'-triphosphate. 7,8-Dihydroneopterin 3'-triphosphate + H2O <=> 2,5-Diamino-6-(5'-triphosphoryl-3',4'-trihydroxy-2'-oxopentyl)-amino-4-oxopyrimidine (R04639, EC 3.5.4.16). Catalysed by GTP cyclohydrolase IA: folE.
Step 5: 7,8-Dihydroneopterin 3'-triphosphate => 6-Carboxy-5,6,7,8-tetrahydropterin. 7,8-Dihydroneopterin 3'-triphosphate + H2O <=> 6-Carboxy-5,6,7,8-tetrahydropterin + Acetaldehyde + Triphosphate (R09959, EC 4.1.2.50). Catalysed by 6-pyruvoyltetrahydropterin/6-carboxytetrahydropterin synthase: queD (K3G25_02555).
Step 6: 6-Carboxy-5,6,7,8-tetrahydropterin => 7-Carboxy-7-carbaguanine. 6-Carboxy-5,6,7,8-tetrahydropterin <=> 7-Carboxy-7-carbaguanine + Ammonia (R10002, EC 4.3.99.3). Catalysed by 7-carboxy-7-deazaguanine synthase: queE (K3G25_02560).
Step 7: 7-Carboxy-7-carbaguanine => 7-Cyano-7-carbaguanine. 2 ATP + Ammonia + 7-Carboxy-7-carbaguanine <=> 2 AMP + 2 Diphosphate + 7-Cyano-7-carbaguanine (R09978, EC 6.3.4.20). Catalysed by 7-cyano-7-deazaguanine synthase: queC (K3G25_02550).
Step 8: 7-Cyano-7-carbaguanine => 7-Aminomethyl-7-carbaguanine. 7-Aminomethyl-7-carbaguanine + 2 NADP+ <=> 7-Cyano-7-carbaguanine + 2 NADPH + 2 H+ (R07605, EC 1.7.1.13). Catalysed by 7-cyano-7-deazaguanine reductase: queF (K3G25_02565).

Further reactions
7,8-Dihydroneopterin => 6-(Hydroxymethyl)-7,8-dihydropterin. 7,8-Dihydroneopterin <=> Glycolaldehyde + 6-(Hydroxymethyl)-7,8-dihydropterin (R03504, EC 4.1.2.25). Catalysed by 7,8-dihydroneopterin aldolase/epimerase/oxygenase: folB (K3G25_19920).
6-(Hydroxymethyl)-7,8-dihydropterin => 6-Hydroxymethyl-7,8-dihydropterin diphosphate. ATP + 6-(Hydroxymethyl)-7,8-dihydropterin <=> AMP + 6-Hydroxymethyl-7,8-dihydropterin diphosphate (R03503, EC 2.7.6.3). Catalysed by 2-amino-4-hydroxy-6-hydroxymethyldihydropteridine diphosphokinase: folK (K3G25_19925).
6-(Hydroxymethyl)-7,8-dihydropterin => Dihydropteroate. 6-(Hydroxymethyl)-7,8-dihydropterin + 4-Aminobenzoate <=> Dihydropteroate + H2O (R03066, EC 2.5.1.15). Catalysed by dihydropteroate synthase: folP (K3G25_19915).
6-Hydroxymethyl-7,8-dihydropterin diphosphate => Dihydropteroate. 6-Hydroxymethyl-7,8-dihydropterin diphosphate + 4-Aminobenzoate <=> Diphosphate + Dihydropteroate (R03067, EC 2.5.1.15). Catalysed by dihydropteroate synthase: folP.
7,8-Dihydroneopterin 3'-triphosphate => 6-Pyruvoyltetrahydropterin. 7,8-Dihydroneopterin 3'-triphosphate <=> 6-Pyruvoyltetrahydropterin + Triphosphate (R04286, EC 4.2.3.12). Catalysed by 6-pyruvoyltetrahydropterin/6-carboxytetrahydropterin synthase: queD.
GTP => (8S)-3',8-Cyclo-7,8-dihydroguanosine 5'-triphosphate. GTP + S-Adenosyl-L-methionine + Reduced acceptor <=> (8S)-3',8-Cyclo-7,8-dihydroguanosine 5'-triphosphate + 5'-Deoxyadenosine + L-Methionine + Acceptor (R09394, EC 4.1.99.22). Catalysed by GTP 3',8-cyclase: moaA (K3G25_12575).
(8S)-3',8-Cyclo-7,8-dihydroguanosine 5'-triphosphate => Precursor Z. (8S)-3',8-Cyclo-7,8-dihydroguanosine 5'-triphosphate + H2O <=> Precursor Z + Diphosphate (R11372, EC 4.6.1.17). Catalysed by cyclic pyranopterin monophosphate synthase: moaC (K3G25_15600).
7,8-Dihydroneopterin => 7,8-Dihydroxanthopterin. 7,8-Dihydroneopterin + Oxygen <=> 7,8-Dihydroxanthopterin + Formate + Glycolaldehyde (R11037, EC 1.13.11.81). Catalysed by 7,8-dihydroneopterin aldolase/epimerase/oxygenase: folB.
7,8-Dihydroneopterin <=> 7,8-Dihydromonapterin (R11073, EC 5.1.99.8). Catalysed by 7,8-dihydroneopterin aldolase/epimerase/oxygenase: folB.
4-Amino-4-deoxychorismate => 4-Aminobenzoate. 4-Amino-4-deoxychorismate <=> 4-Aminobenzoate + Pyruvate (R05553, EC 4.1.3.38). Catalysed by 4-amino-4-deoxychorismate lyase: pabC (K3G25_19910).
Chorismate => 4-Amino-4-deoxychorismate. Chorismate + 2 L-Glutamine + H2O <=> 4-Amino-4-deoxychorismate + 2 L-Glutamate + Ammonia (R12939, EC 2.6.1.123). Catalysed by 4-amino-4-deoxychorismate synthase (2-amino-4-deoxychorismate-forming) component II: pabA (K3G25_19905); 4-amino-4-deoxychorismate synthase (2-amino-4-deoxychorismate-forming) component I: pabB (K3G25_19900).

Modules complete in this genome
PreQ1 biosynthesis, GTP => 7-Aminomethyl-7-deazaguanine (M00988)
